Exchange in Propionibacterium freudenreichii subsp. shermanii (part 9 of 9)
Subsystem of P. freudenreichii subsp. shermanii; anaerobic lactate-helper test (mifne/co-cultivation-metabolic-atlas), a genome-scale metabolic model of Propionibacterium freudenreichii subsp. shermanii. It holds 1155 reactions and 612 genes.

1010. succinate dehyrdogenase (rxn10126_c0)
   FADH2 + Ubiquinone-8 -> FAD + Ubiquinol-8  (cytoplasm)
   Genes: (Propionibacterium_freudenreichii_subsp._shermanii_CIRM-BIA1.CDS.962 or Propionibacterium_freudenreichii_subsp._shermanii_CIRM-BIA1.CDS.1432) and (Propionibacterium_freudenreichii_subsp._shermanii_CIRM-BIA1.CDS.1433 or Propionibacterium_freudenreichii_subsp._shermanii_CIRM-BIA1.CDS.961)

1011. Azurin regeneration (rxnnew12_c0)
   NADH + Oxidized azurin -> FAD + H+ + Reduced azurin  (cytoplasm)
   Genes: Open_problem

1012. NADPH:NAD+ oxidoreductase (B-specific) (rxn00083_c0), EC 1.6.1.1, 1.6.1.2, 1.6.1.3
   NAD + NADPH -> NADH + NADP  (cytoplasm)
   Genes: Propionibacterium_freudenreichii_subsp._shermanii_CIRM-BIA1.CDS.2129 and Propionibacterium_freudenreichii_subsp._shermanii_CIRM-BIA1.CDS.2128

1013. NAD(P) transhydrogenase (rxn10125_c0), EC 1.6.1.1
   NADH [cytoplasm] + NADP [cytoplasm] + 2 H+ [extracellular space] -> NAD [cytoplasm] + NADPH [cytoplasm] + 2 H+ [cytoplasm]
   Genes: Propionibacterium_freudenreichii_subsp._shermanii_CIRM-BIA1.CDS.2128 and Propionibacterium_freudenreichii_subsp._shermanii_CIRM-BIA1.CDS.2129

1014. L-Histidinol-phosphate phosphohydrolase (rxn02160_c0), EC 3.1.3.15
   H2O + L-histidinol-phosphate -> Phosphate + H+ + L-Histidinol  (cytoplasm)
   Genes: Propionibacterium_freudenreichii_subsp._shermanii_CIRM-BIA1.CDS.1049

1015. L-Histidinol:NAD+ oxidoreductase (rxn02159_c0), EC 1.1.1.23
   NAD + L-Histidinol <-> NADH + H+ + L-Histidinal  (cytoplasm)
   Genes: Propionibacterium_freudenreichii_subsp._shermanii_CIRM-BIA1.CDS.1209

1016. L-Histidinal:NAD+ oxidoreductase (rxn00863_c0), EC 1.1.1.23
   H2O + NAD + L-Histidinal -> NADH + 2 H+ + L-Histidine  (cytoplasm)
   Genes: Propionibacterium_freudenreichii_subsp._shermanii_CIRM-BIA1.CDS.1209

1017. 2,3-Dihydroxy-3-methylbutanoate:NADP+ oxidoreductase (isomerizing) (rxn02186_c0), EC 1.1.1.86
   NADPH + H+ + ALCTT <-> NADP + 2,3-Dihydroxy-isovalerate  (cytoplasm)
   Genes: Propionibacterium_freudenreichii_subsp._shermanii_CIRM-BIA1.CDS.1362

1018. 2,3-Dihydroxy-3-methylbutanoate hydro-lyase (rxn00898_c0), EC 4.2.1.9
   2,3-Dihydroxy-isovalerate -> H2O + 3-Methyl-2-oxobutanoate  (cytoplasm)
   Genes: Propionibacterium_freudenreichii_subsp._shermanii_CIRM-BIA1.CDS.1876

1019. 3-Isopropylmalate:NAD+ oxidoreductase (rxn03062_c0), EC 1.1.1.85
   NAD + 3-Isopropylmalate <-> NADH + H+ + 2-isopropyl-3-oxosuccinate  (cytoplasm)
   Genes: Propionibacterium_freudenreichii_subsp._shermanii_CIRM-BIA1.CDS.1359

1020. 2-Oxo-4-methyl-3-carboxypentanoate decarboxylation (rxn01208_c0)
   H+ + 2-isopropyl-3-oxosuccinate -> CO2 + 4MOP  (cytoplasm)
   Genes: none (spontaneous)

1021. (R)-2,3-Dihydroxy-3-methylpentanoate hydro-lyase (rxn03437_c0), EC 4.2.1.9
   2,3-Dihydroxy-3-methylvalerate -> H2O + 3MOP  (cytoplasm)
   Genes: Propionibacterium_freudenreichii_subsp._shermanii_CIRM-BIA1.CDS.1876

1022. L-O-Phosphoserine phosphohydrolase (rxn00420_c0), EC 3.1.3.3
   H2O + phosphoserine -> Phosphate + L-Serine + H+  (cytoplasm)
   Genes: Propionibacterium_freudenreichii_subsp._shermanii_CIRM-BIA1.CDS.1065

1023. O-Phospho-4-hydroxy-L-threonine phospho-lyase (adding water) (rxn03446_c0), EC 4.2.3.1
   H2O + 4-(Phosphonooxy)-threonine -> Phosphate + H+ + 4-Hydroxy-L-threonine  (cytoplasm)
   Genes: Propionibacterium_freudenreichii_subsp._shermanii_CIRM-BIA1.CDS.865

1024. L-arogenate:NAD+ oxidoreductase (rxn00525_c0), EC 1.3.1.43, 1.3.1.79
   NAD + Pretyrosine -> NADH + CO2 + L-Tyrosine  (cytoplasm)
   Genes: Propionibacterium_freudenreichii_subsp._shermanii_CIRM-BIA1.CDS.1158

1025. L-arogenate:NAD+ oxidoreductase (rxn00526_c0), EC 1.3.1.78, 1.3.1.79
   NADP + Pretyrosine -> NADPH + CO2 + L-Tyrosine  (cytoplasm)
   Genes: Propionibacterium_freudenreichii_subsp._shermanii_CIRM-BIA1.CDS.1158

1026. Propane-1,2-diol transport via proton symport (rxn12606_c0)
   H+ [extracellular space] + 1,2-Propanediol [cytoplasm] <-> H+ [cytoplasm] + 1,2-Propanediol [cytoplasm]
   Genes: Propionibacterium_freudenreichii_subsp._shermanii_CIRM-BIA1.CDS.1465

1027. Propane-1,2-diol hydro-lyase (rxn01709_c0), EC 4.2.1.28
   1,2-Propanediol -> H2O + Propanal  (cytoplasm)
   Genes: Propionibacterium_freudenreichii_subsp._shermanii_CIRM-BIA1.CDS.939 and Propionibacterium_freudenreichii_subsp._shermanii_CIRM-BIA1.CDS.937 and Propionibacterium_freudenreichii_subsp._shermanii_CIRM-BIA1.CDS.938

1028. Propane-1,3-diol:NAD+ 1-oxidoreductase (rxn01710_c0), EC 1.1.1.1, 1.1.1.202
   NADH + H+ + Propanal <-> NAD + Propanol  (cytoplasm)
   Genes: Propionibacterium_freudenreichii_subsp._shermanii_CIRM-BIA1.CDS.932

1029. Propanol diffusion (rxnnew105_c0)
   Propanol (S_cpd03559_c0) <-> Propanol (S_cpd03559_ext)  (cytoplasm)
   Genes: none (spontaneous)

1030. Propane-1,3-diol:NAD+ 1-oxidoreductase (rxnnew83_c0)
   NADPH + H+ + Propanal -> NADP + Propanol  (cytoplasm)
   Genes: Propionibacterium_freudenreichii_subsp._shermanii_CIRM-BIA1.CDS.932

1031. L-Glutamate-ABC transport (rxn05146_c0), EC 3.6.3.21
   H2O + ATP + L-Glutamate -> ADP + Phosphate + L-Glutamate + H+  (cytoplasm)
   Genes: Transporters_added_without_gene_assignment

1032. L-Histidine-ABC transport (rxn05164_c0), EC 3.6.3.21
   H2O + ATP + L-Histidine -> ADP + Phosphate + H+ + L-Histidine  (cytoplasm)
   Genes: Transporters_added_without_gene_assignment

1033. 5-Aminolevulinate hydro-lyase(adding 5-aminolevulinate and (rxn00029_c0), EC 4.2.1.24
   2 5-Aminolevulinate -> 2 H2O + H+ + Porphobilinogen  (cytoplasm)
   Genes: Propionibacterium_freudenreichii_subsp._shermanii_CIRM-BIA1.CDS.1868

1034. Porphobilinogen ammonia-lyase (polymerizing) (rxn00060_c0), EC 2.5.1.61, 4.3.1.8
   H2O + 4 Porphobilinogen -> 4 NH3 + Hydroxymethylbilane  (cytoplasm)
   Genes: Propionibacterium_freudenreichii_subsp._shermanii_CIRM-BIA1.CDS.1873

1035. Hydroxymethylbilane hydro-lyase(cyclizing) (rxn02264_c0), EC 4.2.1.75
   Hydroxymethylbilane <-> H2O + UroporphyrinogenIII  (cytoplasm)
   Genes: Propionibacterium_freudenreichii_subsp._shermanii_CIRM-BIA1.CDS.1983

1036. Uroporphyrinogen-III carboxy-lyase (rxn02288_c0), EC 4.1.1.37
   4 H+ + UroporphyrinogenIII <-> 4 CO2 + CoproporphyrinogenIII  (cytoplasm)
   Genes: Propionibacterium_freudenreichii_subsp._shermanii_CIRM-BIA1.CDS.1872

1037. Presumed promiscuous thiohydrolase (rxnnew16_c0)
   H2O + Isobutyryl-CoA -> CoA + H+ + Isobutyrate  (cytoplasm)
   Genes: Open_problem

1038. alpha-keto acid transport (rxnnew22_c0)
   H+ [cytoplasm] + Isobutyrate [cytoplasm] <-> H+ [extracellular space] + Isobutyrate [cytoplasm]
   Genes: Transporters_added_without_gene_assignment

1039. Presumed promiscuous thiohydrolase (rxnnew17_c0)
   H2O + 2-Methylbutyryl-CoA -> CoA + H+ + 2-Methylbutyrate  (cytoplasm)
   Genes: Open_problem

1040. alpha-keto acid transport (rxnnew23_c0)
   H+ [cytoplasm] + 2-Methylbutyrate [cytoplasm] <-> H+ [extracellular space] + 2-Methylbutyrate [cytoplasm]
   Genes: Transporters_added_without_gene_assignment

1041. Presumed promiscuous thiohydrolase (rxnnew18_c0)
   H2O + Isovaleryl-CoA -> CoA + H+ + #N/A  (cytoplasm)
   Genes: Open_problem

1042. alpha-keto acid transport (rxnnew24_c0)
   H+ [cytoplasm] + #N/A [cytoplasm] <-> H+ [extracellular space] + #N/A [cytoplasm]
   Genes: Transporters_added_without_gene_assignment

1043. alcohol dehydrogenase activity (rxnnew25_c0)
   Isobutyl alcohol (S_cpd10408_c0) <-> Isobutyl alcohol (S_cpd10408_ext)  (cytoplasm)
   Genes: Transporters_added_without_gene_assignment

1044. alcohol dehydrogenase activity (rxnnew26_c0)
   2-methyl-1-butanol (S_cpd16873_c0) <-> 2-methyl-1-butanol (S_cpd16873_ext)  (cytoplasm)
   Genes: Transporters_added_without_gene_assignment

1045. alcohol dehydrogenase activity (rxnnew27_c0)
   Isoamyl alcohol (S_cpd04533_c0) <-> Isoamyl alcohol (S_cpd04533_ext)  (cytoplasm)
   Genes: Transporters_added_without_gene_assignment

1046. Methanethiol Transport (rxn10470_c0)
   MTTL (S_cpd00324_ext) <-> MTTL (S_cpd00324_c0)  (cytoplasm)
   Genes: Transporters_added_without_gene_assignment

1047. alpha-hydroxy acid transport (H+ assumed) (rxnnew35_c0)
   H+ [cytoplasm] + alpha-D-hydroxy-ketomethiobutyric acid [cytoplasm] <-> H+ [extracellular space] + alpha-D-hydroxy-ketomethiobutyric acid [cytoplasm]
   Genes: Transporters_added_without_gene_assignment

1048. alpha-hydroxy acid transport (H+ assumed) (rxnnew36_c0)
   H+ [cytoplasm] + HPL [cytoplasm] <-> H+ [extracellular space] + HPL [cytoplasm]
   Genes: Transporters_added_without_gene_assignment

1049. alpha-hydroxy acid transport (H+ assumed) (rxnnew37_c0)
   H+ [cytoplasm] + PLCT [cytoplasm] <-> H+ [extracellular space] + PLCT [cytoplasm]
   Genes: Transporters_added_without_gene_assignment

1050. alpha-hydroxy acid transport (H+ assumed) (rxnnew38_c0)
   H+ [cytoplasm] + Indolelactate [cytoplasm] <-> H+ [extracellular space] + Indolelactate [cytoplasm]
   Genes: Transporters_added_without_gene_assignment

1051. 1,4-alpha-glucan branching enzyme (rxn09399_c0), EC 2.4.1.18
   Amylose <-> Glycogen  (cytoplasm)
   Genes: Propionibacterium_freudenreichii_subsp._shermanii_CIRM-BIA1.CDS.1094

1052. cpd00155 phosphorylase (rxn05740_c0)
   Phosphate + H+ + Glycogen <-> Glucose-1-phosphate + glycogen(n-1)  (cytoplasm)
   Genes: Propionibacterium_freudenreichii_subsp._shermanii_CIRM-BIA1.CDS.1099

1053. ATP:alpha-D-glucose-1-phosphate adenyltransferase (rxn00695_c0), EC 2.7.7.27
   ATP + Glucose-1-phosphate -> PPi + ADPglucose  (cytoplasm)
   Genes: Propionibacterium_freudenreichii_subsp._shermanii_CIRM-BIA1.CDS.1621

1054. D-Glucose 1-phosphate transport via proton symport (rxn12582_c0)
   H+ [extracellular space] + Glucose-1-phosphate [cytoplasm] <-> H+ [cytoplasm] + Glucose-1-phosphate [cytoplasm]
   Genes: Transporters_added_without_gene_assignment

1055. DADNt2 (rxn05317_c0)
   H+ [extracellular space] + Deoxyadenosine [cytoplasm] <-> H+ [cytoplasm] + Deoxyadenosine [cytoplasm]
   Genes: Transporters_added_without_gene_assignment

1056. Deoxyadenosine aminohydrolase (rxn01858_c0), EC 3.5.4.4
   H2O + H+ + Deoxyadenosine -> NH3 + Deoxyinosine  (cytoplasm)
   Genes: Propionibacterium_freudenreichii_subsp._shermanii_CIRM-BIA1.CDS.477

1057. acetoacetate transport via proton symport (rxn05484_c0)
   H+ [extracellular space] + Acetoacetate [cytoplasm] <-> H+ [cytoplasm] + Acetoacetate [cytoplasm]
   Genes: Transporters_added_without_gene_assignment

1058. Acetoacetate:CoA ligase (AMP-forming) (rxn00988_c0), EC 6.2.1.16
   ATP + CoA + H+ + Acetoacetate -> PPi + AMP + Acetoacetyl-CoA  (cytoplasm)
   Genes: Propionibacterium_freudenreichii_subsp._shermanii_CIRM-BIA1.CDS.2361 or Propionibacterium_freudenreichii_subsp._shermanii_CIRM-BIA1.CDS.2281 or Propionibacterium_freudenreichii_subsp._shermanii_CIRM-BIA1.CDS.193 or Propionibacterium_freudenreichii_subsp._shermanii_CIRM-BIA1.CDS.843 or Propionibacterium_freudenreichii_subsp._shermanii_CIRM-BIA1.CDS.267

1059. Adonitol transport in via proton symport (rxn05685_c0)
   H+ [extracellular space] + Ribitol [cytoplasm] <-> H+ [cytoplasm] + Ribitol [cytoplasm]
   Genes: Transporters_added_without_gene_assignment

1060. Ribitol:NAD+ 2-oxidoreductase (rxn01383_c0), EC 1.1.1.56
   NAD + Ribitol <-> NADH + H+ + D-Ribulose  (cytoplasm)
   Genes: Propionibacterium_freudenreichii_subsp._shermanii_CIRM-BIA1.CDS.173

1061. D-arabinitol:NADP+ oxidoreductase (rxn04942_c0), EC 1.1.1.287
   NADP + D-Lyxitol <-> NADPH + H+ + D-Ribulose  (cytoplasm)
   Genes: Propionibacterium_freudenreichii_subsp._shermanii_CIRM-BIA1.CDS.173

1062. D-Arabinose ketol-isomerase (rxn01152_c0), EC 5.3.1.3
   D-Arabinose <-> D-Ribulose  (cytoplasm)
   Genes: Propionibacterium_freudenreichii_subsp._shermanii_CIRM-BIA1.CDS.698

1063. 2-Hydroxybutanoic acid transport via proton symport (rxn12585_c0)
   H+ [extracellular space] + 2-Hydroxybutyrate [cytoplasm] <-> H+ [cytoplasm] + 2-Hydroxybutyrate [cytoplasm]
   Genes: Transporters_added_without_gene_assignment

1064. alpha-Methyl-D-glucoside transport via proton symport (rxn12524_c0)
   H+ [extracellular space] + alpha-Methyl-D-glucoside [cytoplasm] <-> H+ [cytoplasm] + alpha-Methyl-D-glucoside [cytoplasm]
   Genes: Transporters_added_without_gene_assignment

1065. Amygdalin transport in via proton symport (rxn05700_c0)
   H+ [extracellular space] + Amygdalin [cytoplasm] <-> H+ [cytoplasm] + Amygdalin [cytoplasm]
   Genes: Transporters_added_without_gene_assignment

1066. Methyl beta-D-galactoside transport in via proton symport (rxn11404_c0)
   H+ [extracellular space] + Methyl beta-D-galactoside [cytoplasm] <-> H+ [cytoplasm] + Methyl beta-D-galactoside [cytoplasm]
   Genes: Transporters_added_without_gene_assignment

1067. D-Arabinose transport via proton symport (rxn12574_c0)
   H+ [extracellular space] + D-Arabinose [cytoplasm] <-> H+ [cytoplasm] + D-Arabinose [cytoplasm]
   Genes: Transporters_added_without_gene_assignment

1068. ATP:D-arabinose 5-phosphotransferase (rxn01148_c0), EC 2.7.1.54
   ATP + D-Arabinose <-> ADP + D-Arabinose5-phosphate  (cytoplasm)
   Genes: Propionibacterium_freudenreichii_subsp._shermanii_CIRM-BIA1.CDS.698

1069. D-Arabitol transport via proton symport (rxn12551_c0)
   H+ [extracellular space] + D-Lyxitol [cytoplasm] <-> H+ [cytoplasm] + D-Lyxitol [cytoplasm]
   Genes: Transporters_added_without_gene_assignment

1070. Dextrin transport in via proton symport (rxn05531_c0)
   H+ [extracellular space] + Dextrin [cytoplasm] <-> H+ [cytoplasm] + Dextrin [cytoplasm]
   Genes: Transporters_added_without_gene_assignment

1071. CMP transport in/out via proton symport (rxn05525_c0)
   CMP [cytoplasm] + H+ [extracellular space] <-> CMP [cytoplasm] + H+ [cytoplasm]
   Genes: Transporters_added_without_gene_assignment

1072. D-gluconate transport via proton symport (rxn05571_c0)
   H+ [extracellular space] + GLCN [cytoplasm] <-> H+ [cytoplasm] + GLCN [cytoplasm]
   Genes: Transporters_added_without_gene_assignment

1073. Glycerone transport via proton symport (rxn12553_c0)
   H+ [extracellular space] + Glycerone [cytoplasm] <-> H+ [cytoplasm] + Glycerone [cytoplasm]
   Genes: Transporters_added_without_gene_assignment

1074. Melezitose transport via proton symport (rxn12619_c0)
   H+ [extracellular space] + Melezitose [cytoplasm] <-> H+ [cytoplasm] + Melezitose [cytoplasm]
   Genes: Transporters_added_without_gene_assignment

1075. D-Psicose transport in via proton symport (rxn05697_c0)
   H+ [extracellular space] + D-Psicose [cytoplasm] <-> H+ [cytoplasm] + D-Psicose [cytoplasm]
   Genes: Transporters_added_without_gene_assignment

1076. Raffinose transport in via proton symport (rxn05643_c0)
   H+ [extracellular space] + Melitose [cytoplasm] <-> H+ [cytoplasm] + Melitose [cytoplasm]
   Genes: Transporters_added_without_gene_assignment

1077. D-Tagatose transport in via proton symport (rxn05689_c0)
   H+ [extracellular space] + D-Tagatose [cytoplasm] <-> H+ [cytoplasm] + D-Tagatose [cytoplasm]
   Genes: Transporters_added_without_gene_assignment

1078. Erythritol transport via proton symport (rxn12618_c0)
   H+ [extracellular space] + Phycite [cytoplasm] <-> H+ [cytoplasm] + Phycite [cytoplasm]
   Genes: Transporters_added_without_gene_assignment

1079. Lactulose transport in via proton symport (rxn05698_c0)
   H+ [extracellular space] + Lactulose [cytoplasm] <-> H+ [cytoplasm] + Lactulose [cytoplasm]
   Genes: Transporters_added_without_gene_assignment

1080. L-arabinitol transport via passive diffusion (rxn05483_c0)
   L-Lyxitol (S_cpd00417_ext) <-> L-Lyxitol (S_cpd00417_c0)  (cytoplasm)
   Genes: Transporters_added_without_gene_assignment

1081. L-Arabitol:NADP+ 1-oxidoreductase (rxn01291_c0), EC 1.1.1.21
   NADP + L-Lyxitol <-> NADPH + H+ + L-Arabinose  (cytoplasm)
   Genes: Propionibacterium_freudenreichii_subsp._shermanii_CIRM-BIA1.CDS.350 or Propionibacterium_freudenreichii_subsp._shermanii_CIRM-BIA1.CDS.376 or Propionibacterium_freudenreichii_subsp._shermanii_CIRM-BIA1.CDS.177

1082. L-Arabinose ketol-isomerase (rxn01292_c0), EC 5.3.1.4
   L-Arabinose <-> L-Ribulose  (cytoplasm)
   Genes: Propionibacterium_freudenreichii_subsp._shermanii_CIRM-BIA1.CDS.698

1083. ATP:L-ribulose 5-phosphotransferase (rxn01763_c0), EC 2.7.1.16
   ATP + L-Ribulose <-> ADP + L-ribulose-5-phosphate  (cytoplasm)
   Genes: Propionibacterium_freudenreichii_subsp._shermanii_CIRM-BIA1.CDS.696 or Propionibacterium_freudenreichii_subsp._shermanii_CIRM-BIA1.CDS.2216 or Propionibacterium_freudenreichii_subsp._shermanii_CIRM-BIA1.CDS.2214 or Propionibacterium_freudenreichii_subsp._shermanii_CIRM-BIA1.CDS.695

1084. L-Lyxose transport in via proton symport (rxn05692_c0)
   H+ [extracellular space] + L-Lyxose [cytoplasm] <-> H+ [cytoplasm] + L-Lyxose [cytoplasm]
   Genes: Transporters_added_without_gene_assignment

1085. L-rhamnose transport via proton symport (rxn05646_c0)
   H+ [extracellular space] + L-Rhamnose [cytoplasm] <-> H+ [cytoplasm] + L-Rhamnose [cytoplasm]
   Genes: Transporters_added_without_gene_assignment

1086. L-Sorbose transport via proton symport (rxn12624_c0)
   H+ [extracellular space] + L-Sorbose [cytoplasm] <-> H+ [cytoplasm] + L-Sorbose [cytoplasm]
   Genes: Transporters_added_without_gene_assignment

1087. D-glucitol:NADP+ oxidoreductase (rxn05085_c0), EC 1.1.1.289
   NADP + Sorbitol <-> NADPH + H+ + L-Sorbose  (cytoplasm)
   Genes: Propionibacterium_freudenreichii_subsp._shermanii_CIRM-BIA1.CDS.173

1088. Maltotriose transport via proton symport (rxn12548_c0)
   H+ [extracellular space] + Amylotriose [cytoplasm] <-> H+ [cytoplasm] + Amylotriose [cytoplasm]
   Genes: Transporters_added_without_gene_assignment

1089. Amylomaltase (maltotriose) (rxn08126_c0), EC 2.4.1.25, 2.4.1.8, 3.2.1.20
   Maltose + Amylotriose -> D-Glucose + Maltotetraose  (cytoplasm)
   Genes: Propionibacterium_freudenreichii_subsp._shermanii_CIRM-BIA1.CDS.2125 or Propionibacterium_freudenreichii_subsp._shermanii_CIRM-BIA1.CDS.786

1090. Amylomaltase (maltotetraose) (rxn08127_c0), EC 2.4.1.25, 2.4.1.8, 3.2.1.20
   Maltose + Maltotetraose -> D-Glucose + Maltopentaose  (cytoplasm)
   Genes: Propionibacterium_freudenreichii_subsp._shermanii_CIRM-BIA1.CDS.2125 or Propionibacterium_freudenreichii_subsp._shermanii_CIRM-BIA1.CDS.786

1091. Amylomaltase (maltopentaose) (rxn08128_c0), EC 2.4.1.25, 2.4.1.8, 3.2.1.20
   Maltose + Maltopentaose -> D-Glucose + Maltohexaose  (cytoplasm)
   Genes: Propionibacterium_freudenreichii_subsp._shermanii_CIRM-BIA1.CDS.2125 or Propionibacterium_freudenreichii_subsp._shermanii_CIRM-BIA1.CDS.786

1092. Amylomaltase (maltohexaose) (rxn08129_c0), EC 2.4.1.25
   Maltose + Maltohexaose -> D-Glucose + Maltoheptaose  (cytoplasm)
   Genes: Propionibacterium_freudenreichii_subsp._shermanii_CIRM-BIA1.CDS.2125 or Propionibacterium_freudenreichii_subsp._shermanii_CIRM-BIA1.CDS.786

1093. 3-Oxalomalate transport via proton symport (rxn12545_c0)
   3 H+ [extracellular space] + 3-Oxalomalate [cytoplasm] <-> 3 H+ [cytoplasm] + 3-Oxalomalate [cytoplasm]
   Genes: Transporters_added_without_gene_assignment

1094. Palatinose transport in via proton symport (rxn05629_c0)
   H+ [extracellular space] + Palatinose [cytoplasm] <-> H+ [cytoplasm] + Palatinose [cytoplasm]
   Genes: Transporters_added_without_gene_assignment

1095. Phenethylamine transport via proton antiport (rxn12533_c0)
   H+ [cytoplasm] + Phenethylamine [cytoplasm] <-> H+ [extracellular space] + Phenethylamine [cytoplasm]
   Genes: Transporters_added_without_gene_assignment

1096. Stachyose transport in via proton symport (rxn05693_c0)
   H+ [extracellular space] + Stachyose [cytoplasm] <-> H+ [cytoplasm] + Stachyose [cytoplasm]
   Genes: Transporters_added_without_gene_assignment

1097. Xylitol transport via proton symport (rxn12532_c0)
   H+ [extracellular space] + Xylitol [cytoplasm] <-> H+ [cytoplasm] + Xylitol [cytoplasm]
   Genes: Transporters_added_without_gene_assignment

1098. Xylitol:NAD+ 2-oxidoreductase (D-xylulose-forming) (rxn01385_c0), EC 1.1.1.9
   NAD + Xylitol <-> NADH + H+ + D-Lyxulose  (cytoplasm)
   Genes: Propionibacterium_freudenreichii_subsp._shermanii_CIRM-BIA1.CDS.173

1099. Xylitol:NADP+ 4-oxidoreductase (L-xylulose-forming) (rxn01392_c0), EC 1.1.1.10
   NADP + Xylitol <-> NADPH + H+ + L-Lyxulose  (cytoplasm)
   Genes: Propionibacterium_freudenreichii_subsp._shermanii_CIRM-BIA1.CDS.173

1100. 2-Oxopentanoic acid transport via proton symport (rxn12550_c0)
   H+ [extracellular space] + 2-Oxovalerate [cytoplasm] <-> H+ [cytoplasm] + 2-Oxovalerate [cytoplasm]
   Genes: Transporters_added_without_gene_assignment

1101. D-Allose transport via proton symport (rxn12520_c0)
   H+ [extracellular space] + D-Allose [cytoplasm] <-> H+ [cytoplasm] + D-Allose [cytoplasm]
   Genes: Transporters_added_without_gene_assignment

1102. 6-Aminohexanoate transport via proton symport (rxn12573_c0)
   H+ [extracellular space] + Epsilcapramine [cytoplasm] <-> H+ [cytoplasm] + Epsilcapramine [cytoplasm]
   Genes: Transporters_added_without_gene_assignment

1103. 1-(4-Hydroxyphenyl)-2-aminoethanol transport via proton antiport (rxn12586_c0)
   H+ [cytoplasm] + Octopamine [cytoplasm] <-> H+ [extracellular space] + Octopamine [cytoplasm]
   Genes: Transporters_added_without_gene_assignment

1104. galacturonate transport in via proton symport (rxn05673_c0), EC 2.A.1.14.-
   H+ [extracellular space] + D-Galacturonate [cytoplasm] <-> H+ [cytoplasm] + D-Galacturonate [cytoplasm]
   Genes: Transporters_added_without_gene_assignment

1105. glucuronate transport in via proton symport (rxn05574_c0), EC 2.A.1.14.-
   H+ [extracellular space] + Glucuronate [cytoplasm] <-> H+ [cytoplasm] + Glucuronate [cytoplasm]
   Genes: Transporters_added_without_gene_assignment

1106. Gentiobiose transport in via proton symport (rxn05699_c0)
   H+ [extracellular space] + Gentiobiose [cytoplasm] <-> H+ [cytoplasm] + Gentiobiose [cytoplasm]
   Genes: Transporters_added_without_gene_assignment

1107. Glycolate transport via proton symport (rxn05470_c0)
   H+ [extracellular space] + Glycolate [cytoplasm] <-> H+ [cytoplasm] + Glycolate [cytoplasm]
   Genes: Transporters_added_without_gene_assignment

1108. meso-Tartrate transport in via proton symport (rxn11398_c0)
   2 H+ [extracellular space] + meso-Tartrate [cytoplasm] <-> 2 H+ [cytoplasm] + meso-Tartrate [cytoplasm]
   Genes: Transporters_added_without_gene_assignment

1109. Putrescine transport in via proton symport (rxn05687_c0)
   H+ [extracellular space] + Putrescine [cytoplasm] <-> H+ [cytoplasm] + Putrescine [cytoplasm]
   Genes: Transporters_added_without_gene_assignment

1110. sorbate transport via proton symport (rxn12536_c0)
   H+ [extracellular space] + sorbate [cytoplasm] <-> H+ [cytoplasm] + sorbate [cytoplasm]
   Genes: Transporters_added_without_gene_assignment

1111. Tween 20 transport via proton symport (rxn12595_c0)
   H+ [extracellular space] + Tween 20 [cytoplasm] <-> H+ [cytoplasm] + Tween 20 [cytoplasm]
   Genes: Transporters_added_without_gene_assignment

1112. Tyramine transport in via proton symport (rxn05686_c0)
   H+ [extracellular space] + Tyramine [cytoplasm] <-> H+ [cytoplasm] + Tyramine [cytoplasm]
   Genes: Transporters_added_without_gene_assignment

1113. Uridine ion-coupled transport (rxn05199_c0)
   H+ [extracellular space] + Uridine [cytoplasm] <-> H+ [cytoplasm] + Uridine [cytoplasm]
   Genes: Transporters_added_without_gene_assignment

1114. 5-Dehydrogluconate coupled ion transport (rxnnew44_c0)
   H+ [extracellular space] + 5-Dehydrogluconate [cytoplasm] <-> H+ [cytoplasm] + 5-Dehydrogluconate [cytoplasm]
   Genes: Transporters_added_without_gene_assignment

1115. Pectin coupled ion transport (rxnnew45_c0)
   H+ [extracellular space] + #N/A [cytoplasm] <-> H+ [cytoplasm] + #N/A [cytoplasm]
   Genes: Transporters_added_without_gene_assignment

1116. beta-methyl-D-glucoside coupled ion transport (rxnnew46_c0)
   H+ [extracellular space] + beta-Methylglucoside [cytoplasm] <-> H+ [cytoplasm] + beta-Methylglucoside [cytoplasm]
   Genes: Transporters_added_without_gene_assignment

1117. Allose 6-phosphate isomerase (rxn08113_c0), EC 5.3.1.-
   D-Allose 6-phosphate <-> Allulose 6-phosphate  (cytoplasm)
   Genes: Propionibacterium_freudenreichii_subsp._shermanii_CIRM-BIA1.CDS.2219 or Propionibacterium_freudenreichii_subsp._shermanii_CIRM-BIA1.CDS.2268 or Propionibacterium_freudenreichii_subsp._shermanii_CIRM-BIA1.CDS.2145

1118. (R,R)-Tartrate hydro-lyase (rxn00245_c0), EC 4.2.1.32
   Tartrate -> H2O + Oxaloacetate  (cytoplasm)
   Genes: Propionibacterium_freudenreichii_subsp._shermanii_CIRM-BIA1.CDS.1632

1119. 2-(hydroxymethyl)phenol transport in/out via proton symport (rxn05472_c0)
   H+ [extracellular space] + Saligenin [cytoplasm] <-> H+ [cytoplasm] + Saligenin [cytoplasm]
   Genes: Transporters_added_without_gene_assignment

1120. D-sorbitol transport in via proton symport (rxn05648_c0)
   H+ [extracellular space] + Sorbitol [cytoplasm] <-> H+ [cytoplasm] + Sorbitol [cytoplasm]
   Genes: Transporters_added_without_gene_assignment

1121. NAD+ phosphohydrolase (rxn00076_c0), EC 3.6.1.22, 3.6.1.9
   H2O + NAD -> AMP + Nicotinamide ribonucleotide  (cytoplasm)
   Genes: Propionibacterium_freudenreichii_subsp._shermanii_CIRM-BIA1.CDS.1020

1122. ATP pyrophosphohydrolase (rxn00063_c0), EC 3.6.1.8
   H2O + ATP -> PPi + AMP  (cytoplasm)
   Genes: Propionibacterium_freudenreichii_subsp._shermanii_CIRM-BIA1.CDS.1735

1123. Guanosine 5'-triphosphate pyrophosphohydrolase (rxn00301_c0), EC 3.6.1.19, 3.6.1.8
   H2O + GTP -> PPi + GMP  (cytoplasm)
   Genes: Propionibacterium_freudenreichii_subsp._shermanii_CIRM-BIA1.CDS.1735

1124. 2-deoxy-D-gluconate 3-dehydrogenase (rxn02842_c0), EC 1.1.1.125
   NAD + 2-Deoxy-D-gluconate <-> NADH + H+ + 3-Dehydro-2-deoxy-D-gluconate  (cytoplasm)
   Genes: Propionibacterium_freudenreichii_subsp._shermanii_CIRM-BIA1.CDS.343

1125. GTP phosphohydrolase (vesicle-releasing) (rxn00241_c0), EC 3.6.1.15, 3.6.1.5, 3.6.5.1
   H2O + GTP -> Phosphate + GDP + H+  (cytoplasm)
   Genes: Propionibacterium_freudenreichii_subsp._shermanii_CIRM-BIA1.CDS.800

1126. Thiamin-triphosphate phosphohydrolase (rxn00439_c0), EC 3.6.1.28
   H2O + Thiamin triphosphate -> Phosphate + TPP + H+  (cytoplasm)
   Genes: Propionibacterium_freudenreichii_subsp._shermanii_CIRM-BIA1.CDS.800

1127. GDP phosphohydrolase (rxn00236_c0), EC 3.6.1.42, 3.6.1.5, 3.6.1.6
   H2O + GDP -> Phosphate + H+ + GMP  (cytoplasm)
   Genes: Propionibacterium_freudenreichii_subsp._shermanii_CIRM-BIA1.CDS.800

1128. ATP pyrophosphohydrolase (rxn00092_c0), EC 3.6.1.5
   H2O + ADP -> Phosphate + AMP + H+  (cytoplasm)
   Genes: Propionibacterium_freudenreichii_subsp._shermanii_CIRM-BIA1.CDS.800

1129. UDP diphosphohydrolase (rxn00116_c0), EC 3.6.1.5, 3.6.1.6
   H2O + UDP -> Phosphate + H+ + UMP  (cytoplasm)
   Genes: Propionibacterium_freudenreichii_subsp._shermanii_CIRM-BIA1.CDS.800

1130. ethanol reversible transport (rxn09683_c0)
   Ethanol (S_cpd00363_ext) <-> Ethanol (S_cpd00363_c0)  (cytoplasm)
   Genes: Transporters_added_without_gene_assignment

1131. (3R)-3-Hydroxybutanoyl-[acyl-carrier-protein] hydro-lyase (rxn05329_c0), EC 4.2.1.58
   (R)-3-Hydroxybutanoyl-[acyl-carrier protein] <-> H2O + But-2-enoyl-[acyl-carrier protein]  (cytoplasm)
   Genes: Open_problem

1132. Butyryl-[acyl-carrier protein]:malonyl-CoA (rxn05322_c0), EC 1.3.1.9, 2.3.1.86
   NADH + H+ + But-2-enoyl-[acyl-carrier protein] -> NAD + Butyryl-ACP  (cytoplasm)
   Genes: Propionibacterium_freudenreichii_subsp._shermanii_CIRM-BIA1.CDS.1490

1133. (3R)-3-Hydroxybutanoyl-[acyl-carrier-protein] hydro-lyase (rxn05330_c0), EC 2.3.1.85, 2.3.1.86, 4.2.1.58
   D-3-Hydroxyhexanoyl-[acp] <-> H2O + (2E)-Hexenoyl-[acp]  (cytoplasm)
   Genes: Open_problem

1134. Hexanoyl-[acyl-carrier protein]:malonyl-CoA (rxn05326_c0), EC 1.3.1.9, 2.3.1.86
   NADH + H+ + (2E)-Hexenoyl-[acp] -> NAD + Hexanoyl-ACP  (cytoplasm)
   Genes: Propionibacterium_freudenreichii_subsp._shermanii_CIRM-BIA1.CDS.1490

1135. (3R)-3-Hydroxybutanoyl-[acyl-carrier-protein] hydro-lyase (rxn05334_c0), EC 2.3.1.85, 2.3.1.86, 4.2.1.58
   (R)-3-Hydroxyoctanoyl-[acyl-carrier protein] <-> H2O + (2E)-Octenoyl-[acp]  (cytoplasm)
   Genes: Open_problem

1136. Octanoyl-[acyl-carrier protein]:malonyl-CoA (rxn05325_c0), EC 1.3.1.9, 2.3.1.86
   NADH + H+ + (2E)-Octenoyl-[acp] -> NAD + Octanoyl-ACP  (cytoplasm)
   Genes: Propionibacterium_freudenreichii_subsp._shermanii_CIRM-BIA1.CDS.1490

1137. (3R)-3-Hydroxybutanoyl-[acyl-carrier-protein] hydro-lyase (rxn05333_c0), EC 2.3.1.85, 2.3.1.86, 4.2.1.58
   (R)-3-Hydroxydecanoyl-[acyl-carrier protein] <-> H2O + (2E)-Decenoyl-[acp]  (cytoplasm)
   Genes: Open_problem

1138. Decanoyl-[acyl-carrier protein]:malonyl-CoA (rxn05327_c0), EC 1.3.1.9, 2.3.1.86
   NADH + H+ + (2E)-Decenoyl-[acp] -> NAD + Decanoyl-ACP  (cytoplasm)
   Genes: Propionibacterium_freudenreichii_subsp._shermanii_CIRM-BIA1.CDS.1490

1139. (3R)-3-Hydroxybutanoyl-[acyl-carrier-protein] hydro-lyase (rxn05331_c0), EC 2.3.1.85, 2.3.1.86, 4.2.1.58
   D-3-Hydroxydodecanoyl-[acp] <-> H2O + (2E)-Dodecenoyl-[acp]  (cytoplasm)
   Genes: Open_problem

1140. Dodecanoyl-[acyl-carrier protein]:malonyl-CoA (rxn05324_c0), EC 1.3.1.9, 2.3.1.86
   NADH + H+ + (2E)-Dodecenoyl-[acp] -> NAD + Dodecanoyl-ACP  (cytoplasm)
   Genes: Propionibacterium_freudenreichii_subsp._shermanii_CIRM-BIA1.CDS.1490

1141. 1-tetradecanoyl-sn-glycerol 3-phosphate O-acyltransferase (n-C12:0) (rxn08083_c0), EC 2.3.1.51
   Dodecanoyl-ACP + 1-dodecanoyl-sn-glycerol 3-phosphate -> ACP + 1,2-didodecanoyl-sn-glycerol 3-phosphate  (cytoplasm)
   Genes: Propionibacterium_freudenreichii_subsp._shermanii_CIRM-BIA1.CDS.1578 or Propionibacterium_freudenreichii_subsp._shermanii_CIRM-BIA1.CDS.1351 or Propionibacterium_freudenreichii_subsp._shermanii_CIRM-BIA1.CDS.74 or Propionibacterium_freudenreichii_subsp._shermanii_CIRM-BIA1.CDS.1577

1142. (3R)-3-Hydroxypalmitoyl-[acyl-carrier-protein] hydro-lyase (rxn05335_c0), EC 2.3.1.85, 2.3.1.86, 4.2.1.59
   HMA <-> H2O + (2E)-Tetradecenoyl-[acp]  (cytoplasm)
   Genes: Open_problem

1143. Tetradecanoyl-[acyl-carrier protein]:malonyl-CoA (rxn05323_c0), EC 1.3.1.9, 2.3.1.86
   NADH + H+ + (2E)-Tetradecenoyl-[acp] -> NAD + Myristoyl-ACP  (cytoplasm)
   Genes: Propionibacterium_freudenreichii_subsp._shermanii_CIRM-BIA1.CDS.1490

1144. 1-tetradecanoyl-sn-glycerol 3-phosphate O-acyltransferase (n-C14:0) (rxn08084_c0), EC 2.3.1.51
   Myristoyl-ACP + 1-tetradecanoyl-sn-glycerol 3-phosphate -> ACP + 1,2-ditetradecanoyl-sn-glycerol 3-phosphate  (cytoplasm)
   Genes: Propionibacterium_freudenreichii_subsp._shermanii_CIRM-BIA1.CDS.1578 or Propionibacterium_freudenreichii_subsp._shermanii_CIRM-BIA1.CDS.1351 or Propionibacterium_freudenreichii_subsp._shermanii_CIRM-BIA1.CDS.74 or Propionibacterium_freudenreichii_subsp._shermanii_CIRM-BIA1.CDS.1577

1145. (3R)-3-Hydroxypalmitoyl-[acyl-carrier-protein] hydro-lyase (rxn05332_c0), EC 2.3.1.85, 2.3.1.86, 4.2.1.61
   R-3-hydroxypalmitoyl-acyl-carrierprotein <-> H2O + (2E)-Hexadecenoyl-[acp]  (cytoplasm)
   Genes: Open_problem

1146. Hexadecanoyl-[acyl-carrier protein]:malonyl-CoA (rxn05328_c0), EC 1.3.1.9, 2.3.1.86
   NADH + H+ + (2E)-Hexadecenoyl-[acp] -> NAD + hexadecanoyl-acp  (cytoplasm)
   Genes: Propionibacterium_freudenreichii_subsp._shermanii_CIRM-BIA1.CDS.1490

1147. Spontaneous diacetyl formation (rxnnew85_c0)
   O2 + ALCTT -> CO2 + H+ + DTYL  (cytoplasm)
   Genes: none (spontaneous)

1148. Lactose transport via proton symport (rxn10169_c0)
   H+ [extracellular space] + LACT [cytoplasm] <-> H+ [cytoplasm] + LACT [cytoplasm]
   Genes: Propionibacterium_freudenreichii_subsp._shermanii_CIRM-BIA1.CDS.258

1149. D-Fructose-ABC transport (rxnnew94_c0)
   H2O + ATP + D-Fructose -> ADP + Phosphate + H+ + D-Fructose  (cytoplasm)
   Genes: Propionibacterium_freudenreichii_subsp._shermanii_CIRM-BIA1.CDS.700 and Propionibacterium_freudenreichii_subsp._shermanii_CIRM-BIA1.CDS.701 and Propionibacterium_freudenreichii_subsp._shermanii_CIRM-BIA1.CDS.702 and Propionibacterium_freudenreichii_subsp._shermanii_CIRM-BIA1.CDS.703 and Propionibacterium_freudenreichii_subsp._shermanii_CIRM-BIA1.CDS.704

1150. ZN2t4 (rxn05315_c0)
   Zn2+ [cytoplasm] + H+ [extracellular space] + K+ [extracellular space] <-> Zn2+ [extracellular space] + H+ [cytoplasm] + K+ [cytoplasm]
   Genes: Propionibacterium_freudenreichii_subsp._shermanii_CIRM-BIA1.CDS.375

1151. Zinc-ABC transport (rxn05150_c0), EC 3.A.1.15.-, 7.2.2.s
   H2O [cytoplasm] + ATP [cytoplasm] + Zn2+ [extracellular space] -> ADP [cytoplasm] + Phosphate [cytoplasm] + Zn2+ [cytoplasm] + H+ [cytoplasm]
   Genes: Propionibacterium_freudenreichii_subsp._shermanii_CIRM-BIA1.CDS.953 and Propionibacterium_freudenreichii_subsp._shermanii_CIRM-BIA1.CDS.954 and Propionibacterium_freudenreichii_subsp._shermanii_CIRM-BIA1.CDS.952

1152. ATP:nucleoside-diphosphate phosphatransferase (rxn00515_c0), EC 2.7.4.6
   ATP + IDP <-> ADP + ITP  (cytoplasm)
   Genes: Propionibacterium_freudenreichii_subsp._shermanii_CIRM-BIA1.CDS.873

1153. ITP:cytidine 5'-phosphotransferase (rxn00707_c0), EC 2.7.1.48
   ITP + Cytidine <-> CMP + IDP  (cytoplasm)
   Genes: Propionibacterium_freudenreichii_subsp._shermanii_CIRM-BIA1.CDS.1157

1154. Copper transport via ABC system (rxn10481_c0)
   H2O [cytoplasm] + ATP [cytoplasm] + Cu2+ [extracellular space] -> ADP [cytoplasm] + Phosphate [cytoplasm] + Cu2+ [cytoplasm] + H+ [cytoplasm]
   Genes: Propionibacterium_freudenreichii_subsp._shermanii_CIRM-BIA1.CDS.2053 or Propionibacterium_freudenreichii_subsp._shermanii_CIRM-BIA1.CDS.1927

1155. Copper export via ATPase (rxn05528_c0), EC 3.6.3.-, 3.6.3.4, 3.A.3.-.-
   H2O [cytoplasm] + ATP [cytoplasm] + Cu2+ [cytoplasm] -> ADP [cytoplasm] + Phosphate [cytoplasm] + Cu2+ [extracellular space] + H+ [cytoplasm]
   Genes: Propionibacterium_freudenreichii_subsp._shermanii_CIRM-BIA1.CDS.2053 or Propionibacterium_freudenreichii_subsp._shermanii_CIRM-BIA1.CDS.1927